One subsystem of Path2Models BMID000000142055, a genome-scale metabolic model of Pseudomonas denitrificans ATCC 13867: 28 reactions and 31 genes.
The model assigns no subsystems; reactions are grouped by the KEGG pathway of their KEGG reaction, so a group may be only a fragment of its pathway. Arrows are two-way because the pipeline did not curate directions.

1. 5-phosphoribosylamine:diphosphate phospho-alpha-D-ribosyltransferase (glutamate-amidating), EC 2.4.2.14
   H2O + L-glutamine zwitterion + 5-phosphoribosyl diphosphate ⇌ diphosphate(3-) + 5-phosphonato-D-ribosylaminium(1-) + L-glutamate  (intracellular)
   Genes: H681_16650

2. hydrogen-carbonate:L-glutamine amido-ligase (ADP-forming, carbamate-phosphorylating), EC 6.3.5.5
   H2O + 2 ATP + L-glutamine zwitterion + bicarbonate ⇌ 2 H(+) + carbamoyl phosphate(2-) + 2 ADP + L-glutamate + phosphate  (intracellular)
   Genes: H681_01190 or H681_21120 or H681_21130

3. carbamoyl-phosphate:L-aspartate carbamoyltransferase, EC 2.1.3.2
   H(+) + N-carbamoyl-L-aspartate(2-) + phosphate ⇌ carbamoyl phosphate(2-) + L-aspartate(1-)  (intracellular)
   Genes: H681_01830

4. IMP:L-aspartate ligase (GDP-forming), EC 6.3.4.4
   H(+) + IMP(2-) + L-aspartate(1-) + GTP ⇌ 2 H(+) + GDP(2-) + N(6)-(1,2-dicarboxylatoethyl)-AMP(4-) + phosphate  (intracellular)
   Genes: H681_22115

5. N6-(1,2-dicarboxyethyl)AMP AMP-lyase (fumarate-forming), EC 4.3.2.2
   AMP + fumarate(2-) ⇌ N(6)-(1,2-dicarboxylatoethyl)-AMP(4-)  (intracellular)
   Genes: H681_13715

6. L-aspartate:L-glutamine amido-ligase (AMP-forming), EC 6.3.5.4
   H2O + ATP + L-glutamine zwitterion + L-aspartate(1-) ⇌ H(+) + diphosphate(3-) + AMP + L-asparagine zwitterion + L-glutamate  (intracellular)
   Genes: H681_17320 or H681_13210 or H681_22590 or H681_22595

7. L-Asparagine amidohydrolase, EC 3.5.1.1, 3.5.1.38, 3.5.5.4
   NH4(+) + L-aspartate(1-) ⇌ L-asparagine zwitterion + H2O  (intracellular)
   Genes: H681_13210 or H681_17320

8. L-aspartate:ammonia ligase (AMP-forming), EC 6.3.1.1, 6.3.5.4
   H(+) + diphosphate(3-) + AMP + L-asparagine zwitterion ⇌ NH4(+) + ATP + L-aspartate(1-)  (intracellular)
   Genes: H681_13210 or H681_17320

9. aspartate racemase, EC 5.1.1.13
   D-aspartate(1-) ⇌ L-aspartate(1-)  (intracellular)
   Genes: H681_07380

10. L-Aspartic acid:oxygen oxidoreductase (deaminating), EC 1.4.3.15, 1.4.3.16, 1.4.3.2
   H2O + dioxygen + L-aspartate(1-) ⇌ NH4(+) + hydrogen peroxide + oxaloacetate  (intracellular)
   Genes: H681_06695

11. L-Aspartate ammonia-lyase, EC 3.5.1.38, 4.3.1.1
   NH4(+) + fumarate(2-) ⇌ L-aspartate(1-)  (intracellular)
   Genes: H681_24475

12. L-Citrulline:L-aspartate ligase (AMP-forming), EC 6.3.4.5
   H(+) + diphosphate(3-) + AMP + (N(omega)-L-arginino)succinate(1-) ⇌ L-citrulline zwitterion + ATP + L-aspartate(1-)  (intracellular)
   Genes: H681_07160

13. L-alanine:oxaloacetate aminotransferase, EC 2.6.1.12
   pyruvate + L-aspartate(1-) ⇌ L-alanine zwitterion + oxaloacetate  (intracellular)
   Genes: H681_15615

14. L-Alanine:2-oxoglutarate aminotransferase, EC 2.6.1.2
   pyruvate + L-glutamate ⇌ 2-oxoglutarate + L-alanine zwitterion  (intracellular)
   Genes: H681_15615

15. L-Glutamate:NADP+ oxidoreductase (transaminating), EC 1.4.1.13
   H(+) + 2-oxoglutarate + L-glutamine zwitterion + NADPH ⇌ NADP(+) + 2 L-glutamate  (intracellular)
   Genes: H681_22590 or H681_22595 or H681_04570 or H681_16495 or H681_17320

16. L-glutamate:NAD+ oxidoreductase (transaminating), EC 1.4.1.14
   H(+) + NADH(2-) + 2-oxoglutarate + L-glutamine zwitterion ⇌ NAD(+) + 2 L-glutamate  (intracellular)
   Genes: H681_22590 or H681_22595 or H681_04570 or H681_16495 or H681_17320

17. L-glutamate:NAD+ oxidoreductase (deaminating), EC 1.4.1.2, 1.4.1.3, 1.4.1.4
   H2O + NAD(+) + L-glutamate ⇌ H(+) + NADH(2-) + NH4(+) + 2-oxoglutarate  (intracellular)
   Genes: H681_16495 or H681_04570 or H681_22590 or H681_22595

18. L-Glutamate:NADP+ oxidoreductase (deaminating), EC 1.4.1.13, 1.4.1.2, 1.4.1.3, 1.4.1.4
   H2O + NADP(+) + L-glutamate ⇌ H(+) + NH4(+) + 2-oxoglutarate + NADPH  (intracellular)
   Genes: H681_04570 or H681_16495 or H681_22590 or H681_22595

19. L-Aspartate:2-oxoglutarate aminotransferase, EC 2.6.1.1
   oxaloacetate + L-glutamate ⇌ 2-oxoglutarate + L-aspartate(1-)  (intracellular)
   Genes: H681_15615

20. L-Glutamate:ammonia ligase (ADP-forming), EC 6.3.1.2
   H(+) + L-glutamine zwitterion + ADP + phosphate ⇌ NH4(+) + ATP + L-glutamate  (intracellular)
   Genes: H681_02390 or H681_08730 or H681_11980 or H681_15065 or H681_22965 or H681_23740 or H681_23750 or H681_24855

21. (S)-1-pyrroline-5-carboxylate:NAD+ oxidoreductase, EC 1.5.1.-, 1.5.1.12
   2 H2O + (S)-1-pyrroline-5-carboxylate + NAD(+) ⇌ H(+) + NADH(2-) + L-glutamate  (intracellular)
   Genes: H681_11165

22. (S)-1-pyrroline-5-carboxylate:NADP+ oxidoreductase, EC 1.5.1.12
   2 H2O + (S)-1-pyrroline-5-carboxylate + NADP(+) ⇌ H(+) + NADPH + L-glutamate  (intracellular)
   Genes: H681_11165

23. L-glutamine:D-fructose-6-phosphate isomerase (deaminating), EC 2.6.1.16
   L-glutamine zwitterion + beta-D-fructofuranose 6-phosphate(2-) ⇌ 2-ammonio-2-deoxy-D-glucopyranose 6-phosphate(1-) + L-glutamate  (intracellular)
   Genes: H681_01075 or H681_18105

24. L-Glutamine amidohydrolase, EC 1.4.1.13, 1.4.7.1, 3.5.1.2, 3.5.1.38, 4.3.3.6, 6.3.5.4, 6.3.5.5
   H2O + L-glutamine zwitterion ⇌ NH4(+) + L-glutamate  (intracellular)
   Genes: H681_02390 or H681_08730 or H681_11980 or H681_15065 or H681_22965 or H681_23740 or H681_23750 or H681_24855

25. L-Alanine:NAD+ oxidoreductase (deaminating), EC 1.4.1.1
   H2O + L-alanine zwitterion + NAD(+) ⇌ H(+) + NADH(2-) + NH4(+) + pyruvate  (intracellular)
   Genes: H681_15615

26. Carbon-dioxide:ammonia ligase (ADP-forming,carbamate-phosphorylating), EC 6.3.4.16
   3 H(+) + carbamoyl phosphate(2-) + 2 ADP + phosphate ⇌ CO(2) + NH4(+) + H2O + 2 ATP  (intracellular)
   Genes: H681_23330

27. L-Alanine:glyoxylate aminotransferase, EC 2.6.1.44
   pyruvate + glycine ⇌ L-alanine zwitterion + glyoxylate  (intracellular)
   Genes: H681_15615

28. 2-(Nomega-L-arginino)succinate arginine-lyase (fumarate-forming), EC 4.3.2.1
   L-argininium(1+) + fumarate(2-) ⇌ (N(omega)-L-arginino)succinate(1-)  (intracellular)
   Genes: H681_01245

Genes: H681_16650, H681_13715, H681_22115, H681_01190, H681_21120, H681_21130, H681_01830, H681_17320, H681_13210, H681_22590, H681_22595, H681_07380, H681_06695, H681_07160, H681_24475, H681_01245, H681_15615, H681_04570, H681_16495, H681_02390, H681_08730, H681_11980, H681_15065, H681_22965, H681_23740, H681_23750, H681_24855, H681_11165, H681_01075, H681_18105, H681_23330

Subsystem: Alanine, aspartate and glutamate metabolism